Organism: Rattus norvegicus
Category: Metabolic

Description
A triglyceride (TG, triacylglycerol, TAG, or triacylglyceride) is an ester derived from glycerol and three fatty acids. Triglycerides are the main constituents of body fat in humans and other animals, as well as vegetable fat. They are also present in the blood to enable the bidirectional transference of adipose fat and blood glucose from the liver, and are a major component of human skin oils (Wikipedia). De novo biosynthesis of triglycerides is also known as the phosphatidic acid pathway, and it is mainly associated with the liver and adipose tissue. All membrane-localized enzymes are coloured dark green in the image. First, dihydroxyacetone phosphate (or glycerone phosphate) from glycolysis is used by the cytosolic enzyme glycerol-3-phosphate dehydrogenase [NAD(+)] to synthesize sn-glycerol 3-phosphate. Second, the mitochondrial outer membrane enzyme glycerol-3-phosphate acyltransferase esterifies an acyl-group to the sn-1 position of sn-glycerol 3-phosphate to form 1-acyl-sn-glycerol 3-phosphate (lysophosphatidic acid or LPA). The next three steps are localized to the endoplasmic reticulum membrane. The enzyme 1-acyl-sn-glycerol-3-phosphate acyltransferase converts LPA into phosphatidic acid (1,2-diacyl-sn-glycerol 3-phosphate) by esterifying an acyl-group to the sn-2 position of the glycerol backbone. Next, magnesium-dependent phosphatidate phosphatase catalyzes the conversion of phosphatidic acid into diacylglycerol. Last, the enzyme diacylglycerol O-acyltransferase synthesizes triacylglycerol from diacylglycerol and a fatty acyl-CoA.

Reactions and transport
1. NADH + Dihydroxyacetone phosphate + Hydrogen Ion => NAD + Glycerol 3-phosphate; catalysed by Glycerol-3-phosphate dehydrogenase [NAD(+)], cytoplasmic (Gpd1l)
2. Dihomo-gamma-Linolenoyl-CoA + Glycerol 3-phosphate => Coenzyme A + LPA(20:3(8Z,11Z,14Z)/0:0); catalysed by Glycerol-3-phosphate acyltransferase 2, mitochondrial (Gpat2)
3. Transport: LPA(20:3(8Z,11Z,14Z)/0:0) [Mitochondrial Outer Membrane] => LPA(20:3(8Z,11Z,14Z)/0:0) [Endoplasmic Reticulum Membrane]
4. Arachidonyl-CoA + LPA(20:3(8Z,11Z,14Z)/0:0) => Coenzyme A + PA(20:3(8Z,11Z,14Z)/20:4(5Z,8Z,11Z,14Z)); catalysed by 1-acylglycerol-3-phosphate O-acyltransferase 1
5. PA(20:3(8Z,11Z,14Z)/20:4(5Z,8Z,11Z,14Z)) + Water => DG(20:3(8Z,11Z,14Z)/20:4(5Z,8Z,11Z,14Z)/0:0) + Phosphate; catalysed by Lipin 2
6. Eicosapentaenoyl-CoA + DG(20:3(8Z,11Z,14Z)/20:4(5Z,8Z,11Z,14Z)/0:0) => Coenzyme A + TG(20:3(8Z,11Z,14Z)/20:4(5Z,8Z,11Z,14Z)/20:5(5Z,8Z,11Z,14Z,17Z)); catalysed by Diacylglycerol O-acyltransferase (Dgat1)

Linked pathways
Glycolysis via Dihydroxyacetone phosphate

Proteins
Glycerol-3-phosphate dehydrogenase [NAD(+)] (Gpd1l, D3ZAP9); Glycerol-3-phosphate acyltransferase 2, mitochondrial (Gpat2, D3ZI76); 1-acylglycerol-3-phosphate O-acyltransferase 1; Lipin 2; Diacylglycerol O-acyltransferase 1 (Dgat1, Q9ERM3)

Metabolites
Arachidonyl-CoA; Coenzyme A; DG(20:3(8Z,11Z,14Z)/20:4(5Z,8Z,11Z,14Z)/0:0); Dihomo-gamma-Linolenoyl-CoA; Dihydroxyacetone phosphate; Eicosapentaenoyl-CoA; Glycerol 3-phosphate; Hydrogen Ion; LPA(20:3(8Z,11Z,14Z)/0:0); NAD; NADH; PA(20:3(8Z,11Z,14Z)/20:4(5Z,8Z,11Z,14Z)); Phosphate; TG(20:3(8Z,11Z,14Z)/20:4(5Z,8Z,11Z,14Z)/20:5(5Z,8Z,11Z,14Z,17Z)); Water

Pathway: De Novo Triacylglycerol Biosynthesis TG(20:3(8Z,11Z,14Z)/20:4(5Z,8Z,11Z,14Z)/20:5(5Z,8Z,11Z,14Z,17Z)) (SMP0091985, PW093006)